Urea cycle in Enterococcus faecalis B4568
Subsystem of AGORA2 Enterococcus faecalis B4568, a genome-scale metabolic model of Enterococcus faecalis B4568, version 2.01. It holds 4 reactions and 1 gene.

- L-Glutamate 5-semialdehyde => 1-Pyrroline-5-carboxylate + H2O + H+ in the cytosol. L-Glutamate 5-Semialdehyde Dehydratase (Spontaneous), no gene assigned. Rhea 28237; KEGG R03314; MetaNetX MNXR99897.
- Carbamoyl phosphate + Ornithine <=> L-citrulline + H+ + phosphate in the cytosol. ornithine carbamoyltransferase (EC 2.1.3.3), encoded by 1157407.3.144_21.peg. MetaNetX MNXR51003.
- H+ + Ornithine => CO2 + Putrescine in the cytosol. Ornithine Decarboxylase (EC 4.1.1.17), no gene assigned. Rhea 22967; KEGG R00670; MetaNetX MNXR102209.
- S-Adenosylmethioninamine + Putrescine => 5-Methylthioadenosine + H+ + Spermidine in the cytosol. Spermidine Synthase (EC 2.5.1.16), no gene assigned. KEGG R01920; MetaNetX MNXR95860.